Gut microbiome atlas model msp_0601c: Nitrogen metabolism
Organism: Anaerofustis stercorihominis (metagenomic species pangenome msp_0601c)
5 reactions.
The model file names no subsystems; reactions are grouped by the subsystem or pathway that their identifiers have in BiGG, VMH, KEGG or MetaCyc, so a group may be only a fragment of its pathway.

- H+ + H2CO3 ⇌ H2O + CO2 in the cytosol. Carbonic acid hydro-lyase (EC 4.2.1.1), no gene assigned.
- NADH + 2 H+ + Hydroxylamine → H2O + NAD + NH3 in the cytosol. Ammonia:(acceptor) oxidoreductase (EC 1.7.1.10, 1.7.99.1), no gene assigned.
- ADP + Carbamoylphosphate → ATP + H+ + Carbamate in the cytosol. ATP:carbamate phosphotransferase (EC 2.7.2.2), no gene assigned.
- H2O + 3 NAD + NH4OH → 3 NADH + 3 H+ + Nitrite in the cytosol. ammonium-hydroxide:NADP+ oxidoreductase (EC 1.7.1.4), no gene assigned.
- O2 + FMNH2 + Ethylnitronate → H2O + FMN + Acetaldehyde + Nitrite in the cytosol. ethylnitronate:oxygen 2-oxidoreductase (nitrite-forming) (EC 1.13.12.16), no gene assigned.